Pyruvate metabolism - Burkholderia pseudomallei MSHR305
KEGG pathway bpse00620
Organism: Burkholderia pseudomallei MSHR305 (Prokaryotes > Bacteria > Betaproteobacteria > Burkholderia)
The steps and any description are KEGG's general ones. This genome's genes are matched to them by orthology.
Class: Metabolism > Carbohydrate metabolism

Pyruvate oxidation, pyruvate => acetyl-CoA (module M00307, complete in this genome):
1. Pyruvate + Thiamin diphosphate => 2-(alpha-Hydroxyethyl)thiamine diphosphate. Pyruvate + Thiamin diphosphate <=> 2-(alpha-Hydroxyethyl)thiamine diphosphate + CO2 (R00014, EC 1.2.4.1). Catalysed by pyruvate dehydrogenase E1 component: aceE (BDL_3189), aceE (BDL_5065).
2. 2-(alpha-Hydroxyethyl)thiamine diphosphate + Enzyme N6-(lipoyl)lysine <=> [Dihydrolipoyllysine-residue acetyltransferase] S-acetyldihydrolipoyllysine + Thiamin diphosphate (R03270, EC 1.2.4.1). Catalysed by pyruvate dehydrogenase E1 component: aceE.
3. [Dihydrolipoyllysine-residue acetyltransferase] S-acetyldihydrolipoyllysine <=> Acetyl-CoA + Enzyme N6-(dihydrolipoyl)lysine. Acetyl-CoA + Enzyme N6-(dihydrolipoyl)lysine <=> CoA + [Dihydrolipoyllysine-residue acetyltransferase] S-acetyldihydrolipoyllysine (R02569, EC 2.3.1.12). Catalysed by pyruvate dehydrogenase E2 component (dihydrolipoyllysine-residue acetyltransferase): aceF (BDL_3190).
* Alternative to steps 1-3: Pyruvate => Acetyl-CoA. Pyruvate + CoA + NAD+ <=> Acetyl-CoA + CO2 + NADH + H+ (R00209, EC 1.2.1.104). Catalysed by pyruvate dehydrogenase E1 component: aceE; dihydrolipoyl dehydrogenase: lpdA (BDL_3191), lpdA (BDL_440), lpdA (BDL_5745); pyruvate dehydrogenase E2 component (dihydrolipoyllysine-residue acetyltransferase): aceF.
4. Enzyme N6-(dihydrolipoyl)lysine <=> Enzyme N6-(lipoyl)lysine. Enzyme N6-(dihydrolipoyl)lysine + NAD+ <=> Enzyme N6-(lipoyl)lysine + NADH + H+ (R07618, EC 1.8.1.4). Catalysed by dihydrolipoyl dehydrogenase: lpdA.

Phosphate acetyltransferase-acetate kinase pathway, acetyl-CoA => acetate (module M00579, complete in this genome):
1. Acetyl-CoA <=> Acetyl phosphate. Acetyl-CoA + Orthophosphate <=> CoA + Acetyl phosphate (R00230, EC 2.3.1.8). Catalysed by phosphate acetyltransferase: BDL_5363.
2. Acetyl phosphate <=> Acetate. ATP + Acetate <=> ADP + Acetyl phosphate (R00315, EC 2.7.2.1). Catalysed by acetate kinase: ackA (BDL_5364).

CAM (Crassulacean acid metabolism), dark (module M00168, complete in this genome):
1. Phosphoenolpyruvate + CO2 => Oxaloacetate. Orthophosphate + Oxaloacetate <=> H2O + Phosphoenolpyruvate + CO2 (R00345, EC 4.1.1.31). Catalysed by phosphoenolpyruvate carboxylase: BDL_1022.
2. Oxaloacetate <=> (S)-Malate. (S)-Malate + NAD+ <=> Oxaloacetate + NADH + H+ (R00342, EC 1.1.1.37). Catalysed by malate dehydrogenase: mdh (BDL_5076).

Further reactions:
* (S)-Malate <=> Pyruvate + CO2. (S)-Malate + NADP+ <=> Pyruvate + CO2 + NADPH + H+ (R00216, EC 1.1.1.40). Catalysed by malate dehydrogenase (oxaloacetate-decarboxylating)(NADP+): BDL_2144, BDL_2481.
* Pyruvate <=> Phosphoenolpyruvate. ATP + Pyruvate + H2O <=> AMP + Phosphoenolpyruvate + Orthophosphate (R00199, EC 2.7.9.2). Catalysed by pyruvate, water dikinase: ppsA (BDL_3408).
* Phosphoenolpyruvate => Pyruvate. ATP + Pyruvate <=> ADP + Phosphoenolpyruvate (R00200, EC 2.7.1.40). Catalysed by pyruvate kinase: pyk (BDL_1230), pyk (BDL_6016).
* Acetyl phosphate => Acetate. Acetyl phosphate + H2O <=> Acetate + Orthophosphate (R00317, EC 3.6.1.7). Catalysed by acylphosphatase: acyP (BDL_5632).
* Acetate <=> Acetyl adenylate. ATP + Acetate <=> Diphosphate + Acetyl adenylate (R00316, EC 6.2.1.1). Catalysed by acetyl-CoA synthetase: acs (BDL_3615), BDL_3845, BDL_634.
* Acetyl adenylate <=> Acetyl-CoA. Acetyl adenylate + CoA <=> AMP + Acetyl-CoA (R00236, EC 6.2.1.1). Catalysed by acetyl-CoA synthetase: acs, BDL_3845, BDL_634.
* Acetyl-CoA => Acetoacetyl-CoA. 2 Acetyl-CoA <=> CoA + Acetoacetyl-CoA (R00238, EC 2.3.1.9). Catalysed by acetyl-CoA C-acetyltransferase: BDL_1611, BDL_1882, BDL_82, BDL_88.
* Acetyl-CoA => (S)-Malate. (S)-Malate + CoA <=> Acetyl-CoA + H2O + Glyoxylate (R00472, EC 2.3.3.9). Catalysed by malate synthase: aceB (BDL_3356).
* Pyruvate => Acetate. Pyruvate + Ubiquinone + H2O <=> Acetate + Ubiquinol + CO2 (R03145, EC 1.2.5.1). Catalysed by pyruvate dehydrogenase (quinone): BDL_1279, BDL_4989.
* Acetate <=> Acetyl-CoA. Succinyl-CoA + Acetate <=> Acetyl-CoA + Succinate (R10343, EC 2.8.3.18). Catalysed by succinyl-CoA:acetate CoA-transferase: BDL_3740.
* Acetyl-CoA => Malonyl-CoA. ATP + Acetyl-CoA + HCO3- <=> ADP + Orthophosphate + Malonyl-CoA (R00742, EC 6.4.1.2). Catalysed by acetyl-CoA carboxylase, biotin carboxylase subunit: accC (BDL_2456), accC (BDL_6087); acetyl-CoA carboxylase carboxyl transferase subunit alpha: accA (BDL_3302); acetyl-CoA carboxylase carboxyl transferase subunit beta: accD (BDL_5049); acetyl-CoA carboxylase biotin carboxyl carrier protein: accB (BDL_2457), BDL_6088.
* Acetyl-CoA => alpha-Isopropylmalate. alpha-Isopropylmalate + CoA <=> Acetyl-CoA + 3-Methyl-2-oxobutanoic acid + H2O (R01213, EC 2.3.3.13). Catalysed by 2-isopropylmalate synthase: leuA (BDL_1471), leuA (BDL_827).
* (R)-Lactate => Pyruvate. (R)-Lactate + 2 Ferricytochrome c <=> Pyruvate + 2 Ferrocytochrome c + 2 H+ (R00197, EC 1.1.2.4). Catalysed by D-lactate dehydrogenase (cytochrome): BDL_2602, BDL_4618.
* (R)-Lactate <=> Pyruvate. (R)-Lactate + NAD+ <=> Pyruvate + NADH + H+ (R00704, EC 1.1.1.28). Catalysed by D-lactate dehydrogenase: BDL_2712.
* Phosphoenolpyruvate => Pyruvate. Nucleoside triphosphate + Pyruvate <=> NDP + Phosphoenolpyruvate (R02320, EC 2.7.1.40). Catalysed by pyruvate kinase: pyk.
* Oxaloacetate <=> Phosphoenolpyruvate. GTP + Oxaloacetate <=> GDP + Phosphoenolpyruvate + CO2 (R00431, EC 4.1.1.32). Catalysed by phosphoenolpyruvate carboxykinase (GTP): BDL_693.
* Oxaloacetate <=> Phosphoenolpyruvate. ITP + Oxaloacetate <=> IDP + Phosphoenolpyruvate + CO2 (R00726, EC 4.1.1.32). Catalysed by phosphoenolpyruvate carboxykinase (GTP): BDL_693.
* (S)-Malate <=> Fumarate. (S)-Malate <=> Fumarate + H2O (R01082, EC 4.2.1.2). Catalysed by fumarate hydratase, class I: BDL_3612; fumarate hydratase, class II: fumC (BDL_2969).
* (S)-Lactate => Pyruvate. (S)-Lactate + 2 Ferricytochrome c <=> Pyruvate + 2 Ferrocytochrome c + 2 H+ (R00196, EC 1.1.2.3). Catalysed by L-lactate dehydrogenase (cytochrome): BDL_4908, BDL_5589.
* Ethanol <=> Acetaldehyde. Ethanol + NADP+ <=> Acetaldehyde + NADPH + H+ (R00746, EC 1.1.1.2). Catalysed by alcohol dehydrogenase (NADP+): BDL_1800.
* Acetaldehyde <=> Acetyl-CoA. Acetaldehyde + CoA + NAD+ <=> Acetyl-CoA + NADH + H+ (R00228, EC 1.2.1.10). Catalysed by acetaldehyde dehydrogenase: BDL_5208.
* Acetaldehyde <=> Acetate. Acetaldehyde + NAD+ + H2O <=> Acetate + NADH + H+ (R00710, EC 1.2.1.3). Catalysed by aldehyde dehydrogenase (NAD+): BDL_1016, BDL_98.
* Acetaldehyde <=> Acetate. Acetaldehyde + NADP+ + H2O <=> Acetate + NADPH + H+ (R00711, EC 1.2.1.-). Catalysed by aldehyde dehydrogenase: acoD (BDL_2009).
* Ethanol <=> Acetaldehyde. Ethanol + NAD+ <=> Acetaldehyde + NADH + H+ (R00754, EC 1.1.1.1). Catalysed by S-(hydroxymethyl)glutathione dehydrogenase / alcohol dehydrogenase: BDL_1207; alcohol dehydrogenase, propanol-preferring: BDL_5323, BDL_5352; alcohol dehydrogenase: BDL_166.
* (R)-S-Lactoylglutathione => (R)-Lactate. (R)-S-Lactoylglutathione + H2O <=> Glutathione + (R)-Lactate (R01736, EC 3.1.2.6). Catalysed by hydroxyacylglutathione hydrolase: BDL_2098, gloB (BDL_672).
* (R)-Lactaldehyde <=> Methylglyoxal. (R)-Lactaldehyde + NAD+ <=> Methylglyoxal + NADH + H+ (R02527, EC 1.1.1.79). Catalysed by glyoxylate/hydroxypyruvate reductase: BDL_1647.
* (R)-S-Lactoylglutathione <=> Methylglyoxal. (R)-S-Lactoylglutathione <=> Glutathione + Methylglyoxal (R02530, EC 4.4.1.5). Catalysed by lactoylglutathione lyase: gloA (BDL_1341).

Other genes on the map:
* ghrB (BDL_126): glyoxylate/hydroxypyruvate reductase B [K00090; EC 1.1.1.79, 1.1.1.81, 1.1.1.215]
* BDL_2982: D-isomer specific 2-hydroxyacid dehydrogenase, NAD binding domain protein [K00090; EC 1.1.1.79, 1.1.1.81, 1.1.1.215]

Compounds on the reference map, across all species:
Pyruvate; Acetyl-CoA; Acetate; Oxaloacetate; Succinate; Formate; Thiamin diphosphate; Phosphoenolpyruvate; Malonyl-CoA; Acetaldehyde; Fumarate; (S)-Malate; (S)-Lactate; Acetyl phosphate; (R)-Lactate; Acetoacetyl-CoA; (S)-Lactaldehyde; Ethanol; Methylglyoxal; (R)-Lactaldehyde; (R)-2-Hydroxybutane-1,2,4-tricarboxylate; (R)-2-Ethylmalate; alpha-Isopropylmalate; Acetylenedicarboxylate; (R)-S-Lactoylglutathione; 2-Hydroxyethylenedicarboxylate; 2-(alpha-Hydroxyethyl)thiamine diphosphate; Acetyl adenylate; 2-Propylmalate; Enzyme N6-(lipoyl)lysine; Enzyme N6-(dihydrolipoyl)lysine; [Dihydrolipoyllysine-residue acetyltransferase] S-acetyldihydrolipoyllysine

Modules complete in this genome:
* Phosphate acetyltransferase-acetate kinase pathway, acetyl-CoA => acetate (M00579)
* CAM (Crassulacean acid metabolism), dark (M00168)
* Pyruvate oxidation, pyruvate => acetyl-CoA (M00307)

Related pathways:
* Glycolysis / Gluconeogenesis; Citrate cycle (TCA cycle); Fatty acid biosynthesis; Alanine, aspartate and glutamate metabolism; Glycine, serine and threonine metabolism; Valine, leucine and isoleucine biosynthesis; Lysine biosynthesis; Glyoxylate and dicarboxylate metabolism; Propanoate metabolism; Butanoate metabolism; Nicotinate and nicotinamide metabolism
